AGORA2 Escherichia coli DEC3D: Lipopolysaccharide biosynthesis
Organism: Escherichia coli DEC3D
30 reactions and 32 genes.

1. 3-deoxy-D-manno-octulosonic-acid 8-phosphate synthease, reversible (KDOPSr), EC 2.5.1.55
   D-Arabinose 5-phosphate + H2O + Phosphoenolpyruvate ⇌ 3-Deoxy-D-manno-octulosonate 8-phosphate + phosphate  (cytosol)
   Genes: BC43_RS17070
   MetaNetX MNXR3176

2. 3-deoxy-manno-octulosonate-8-phosphatase (KDOPP), EC 3.1.3.45
   H2O + 3-Deoxy-D-manno-octulosonate 8-phosphate → 3-Deoxy-D-manno-2-octulosonate + phosphate  (cytosol)
   Genes: BC43_RS06445
   MetaNetX MNXR3175

3. 3-deoxy-manno-octulosonate cytidylyltransferase (KDOCT2), EC 2.7.7.38
   CTP + 3-Deoxy-D-manno-2-octulosonate → CMP-3-deoxy-D-manno-octulosonate + Diphosphate  (cytosol)
   Genes: (BC43_RS19910 or WP_000011613.1) or (BC43_RS16035 or BC43_RS23600 or WP_000922446.1)
   MetaNetX MNXR69298

4. 3-deoxy-D-manno-octulosonic acid transferase (CDOSKT), EC 2.4.99.13
   CMP-3-deoxy-D-manno-octulosonate + KDO-lipid IV(A) ⇌ CMP + H+ + KDO(2)-lipid IV(A)  (cytosol)
   MetaNetX MNXR3620

5. Endotoxin Synthesis (lauroyl transferase) (EDTXS1), EC 2.3.1.-
   Dodecanoyl-ACP (n-C12:0ACP) + KDO(2)-lipid IV(A) → acyl carrier protein + KDO(2)-lipid IV(A) with laurate  (cytosol)
   Genes: BC43_RS10370 or BC43_RS12380 or BC43_RS18200 or BC43_RS13720
   MetaNetX MNXR37169

6. Endotoxin Synthesis (myristoyl transferase) (EDTXS2), EC 2.3.1.-
   KDO(2)-lipid IV(A) with laurate + Myristoyl-ACP (n-C14:0ACP) → acyl carrier protein + KDO(2)-lipid (A)  (cytosol)
   Genes: WP_000448391.1
   MetaNetX MNXR26675

7. heptosyltransferase I (LPS core synthesis) (HEPT1), EC 2.4.1.-
   ADP-L-glycero-D-manno-heptose + KDO(2)-lipid (A) → ADP + H+ + heptosyl-kdo2-lipidA  (cytosol)
   Genes: BC43_RS04275
   MetaNetX MNXR2941

8. heptosyltransferase II (LPS core synthesis) (HEPT2), EC 2.4.1.-
   ADP-L-glycero-D-manno-heptose + heptosyl-kdo2-lipidA → ADP + H+ + heptosyl-heptosyl-kdo2-lipidA  (cytosol)
   Genes: BC43_RS04280
   MetaNetX MNXR2942

9. LPS heptose kinase I (LPS core synthesis) (HEPK1), EC 2.7.1.166
   ATP + heptosyl-heptosyl-kdo2-lipidA → ADP + H+ + phospho-heptosyl-heptosyl-kdo2-lipidA  (cytosol)
   Genes: BC43_RS04255
   MetaNetX MNXR69227

10. heptosyltransferase III (LPS core synthesis) (HEPT3), EC 2.4.1.-
   ADP-L-glycero-D-manno-heptose + phospho-heptosyl-heptosyl-kdo2-lipidA → ADP + H+ + heptosyl-phospho-heptosyl-heptosyl-kdo2-lipidA  (cytosol)
   MetaNetX MNXR83108

11. LPS heptose kinase II (LPS core synthesis) (HEPK2), EC 2.7.1.167
   ATP + heptosyl-phospho-heptosyl-heptosyl-kdo2-lipidA → ADP + H+ + phospho-heptosyl-phospho-heptosyl-heptosyl-kdo2-lipidA  (cytosol)
   MetaNetX MNXR69228

12. 3-deoxy-D-manno-octulosonic acid transferase III (LPS core biosynthesis) (MOAT3C), EC 2.4.99.12
   CMP-3-deoxy-D-manno-octulosonate + phospho-heptosyl-phospho-heptosyl-heptosyl-kdo2-lipidA → CMP + H+ + kdo-phospho-heptosyl-phospho-heptosyl-heptosyl-kdo2-lipidA  (cytosol)
   MetaNetX MNXR69478

13. rhamnosyltransferase I (LPS core biosynthesis) (RHAT1), EC 2.4.1.-
   dTDP-L-rhamnose + kdo-phospho-heptosyl-phospho-heptosyl-heptosyl-kdo2-lipidA → dTDP + H+ + inner core oligosaccharide lipid A (E coli)  (cytosol)
   MetaNetX MNXR94267

14. glucosyltransferase I (LPS core synthesis) (GLCTR1), EC 2.4.1.-
   inner core oligosaccharide lipid A (E coli) + UDPglucose → glucosyl-inner core oligosaccharide lipid A + H+ + UDP  (cytosol)
   Genes: BC43_RS04250
   MetaNetX MNXR94192

15. galactosyltransferase I (LPS core synthesis) (GALT1), EC 2.4.1.-
   glucosyl-inner core oligosaccharide lipid A + UDPglucose → galactosyl-glucosyl-inner core oligosaccharide lipid A + H+ + UDP  (cytosol)
   MetaNetX MNXR69104

16. glucosyltransferase II (LPS core synthesis) (GLCTR2), EC 2.4.1.-
   galactosyl-glucosyl-inner core oligosaccharide lipid A + UDPglucose → glucosyl-galactosyl-glucosyl-inner core oligosaccharide lipid A + H+ + UDP  (cytosol)
   Genes: BC43_RS04260
   MetaNetX MNXR69158

17. glucosyltransferase III (LPS core synthesis) (GLCTR3), EC 2.4.1.-
   glucosyl-galactosyl-glucosyl-inner core oligosaccharide lipid A + UDPglucose → glucosyl-glucosyl-galactosyl-glucosyl-inner core oligosaccharide lipid A + H+ + UDP  (cytosol)
   MetaNetX MNXR69159

18. heptosyltransferase IV (LPS core synthesis) (HEPT4), EC 2.4.1.56
   ADP-L-glycero-D-manno-heptose + glucosyl-glucosyl-galactosyl-glucosyl-inner core oligosaccharide lipid A → ADP + core oligosaccharide lipid A + H+  (cytosol)
   Genes: BC43_RS04265 or WP_001413887.1
   MetaNetX MNXR83109

19. 3-deoxy-D-manno-octulosonic acid transferase (MOAT), EC 2.4.99.12
   CMP-3-deoxy-D-manno-octulosonate + 2,3,23-Tetrakis(beta-hydroxymyristoyl)-D-glucosaminyl-1,6-beta-D-glucosamine 1,4-bisphosphate → CMP + H+ + KDO-lipid IV(A)  (cytosol)
   MetaNetX MNXR3619

20. sedoheptulose 7-phosphate isomerase (reversible) (S7PIr), EC 5.3.1.-
   Sedoheptulose 7-phosphate ⇌ D-Glycero-D-manno-heptose 7-phosphate  (cytosol)
   MetaNetX MNXR19002

21. D-glycero-D-manno-heptose 7-phosphate kinase (GMHEPK), EC 2.7.1.167, 2.7.7.70
   ATP + D-Glycero-D-manno-heptose 7-phosphate → ADP + D-Glycero-D-manno-heptose 1,7-bisphosphate + H+  (cytosol)
   MetaNetX MNXR58824

22. D-glycero-D-manno-heptose 1,7-bisphosphate phosphatase (GMHEPPA), EC 3.1.3.82, 3.1.3.83
   D-Glycero-D-manno-heptose 1,7-bisphosphate + H2O → D-Glycero-D-manno-heptose 1-phosphate + phosphate  (cytosol)
   Genes: BC43_RS23470 or WP_001302045.1
   MetaNetX MNXR2786

23. D-glycero-D-manno-hepose 1-phosphate adenyltransferase (GMHEPAT), EC 2.7.1.167, 2.7.7.70
   ATP + D-Glycero-D-manno-heptose 1-phosphate + H+ → ADP-D-glycero-D-manno-heptose + Diphosphate  (cytosol)
   MetaNetX MNXR74523

24. ADP-D-glycero-D-manno-heptose epimerase (AGMHE), EC 5.1.3.20
   ADP-D-glycero-D-manno-heptose → ADP-L-glycero-D-manno-heptose  (cytosol)
   Genes: BC43_RS04285 or (WP_001301833.1 or WP_000017537.1)
   MetaNetX MNXR74422

25. dTDP-4-dehydrorhamnose reductase, reversible (TDPDRRr), EC 1.1.1.133
   dTDP-4-dehydro-6-deoxy-L-mannose(2-) + H+ + NADPH ⇌ dTDP-L-rhamnose + NADP+  (cytosol)
   MetaNetX MNXR69950

26. UDP-3-O-acetylglucosamine deacetylase (UHGADA), EC 3.5.1.108
   H2O + UDP-3-O-(3-hydroxytetradecanoyl)-N-acetylglucosamine → Acetate + UDP-3-O-(3-hydroxytetradecanoyl)-D-glucosamine  (cytosol)
   Genes: WP_000595482.1 or BC43_RS23965
   MetaNetX MNXR56025

27. UDP-3-O-(3-hydroxymyristoyl)glucosamine acyltransferase (U23GAAT), EC 2.3.1.191
   (R)-3-Hydroxytetradecanoyl-[acyl-carrier protein] + UDP-3-O-(3-hydroxytetradecanoyl)-D-glucosamine → acyl carrier protein + H+ + UDP-2,3-bis(3-hydroxytetradecanoyl)glucosamine  (cytosol)
   Genes: BC43_RS23580
   MetaNetX MNXR38093

28. Lipid A disaccaride synthase (LPADSS), EC 2.4.1.182
   2,3-Bis(3-hydroxytetradecanoyl)-beta-D-glucosaminyl 1-phosphate + UDP-2,3-bis(3-hydroxytetradecanoyl)glucosamine → H+ + Lipid A Disaccharide + UDP  (cytosol)
   Genes: BC43_RS23565 or WP_000139661.1
   MetaNetX MNXR55674

29. Tetraacyldisaccharide 4kinase (TDSK), EC 2.7.1.130
   ATP + Lipid A Disaccharide → ADP + H+ + 2,3,23-Tetrakis(beta-hydroxymyristoyl)-D-glucosaminyl-1,6-beta-D-glucosamine 1,4-bisphosphate  (cytosol)
   Genes: WP_000570541.1 or BC43_RS19925
   MetaNetX MNXR5010

30. UDP-sugar hydrolase (USHD), EC 3.6.1.45
   H2O + UDP-2,3-bis(3-hydroxytetradecanoyl)glucosamine → 2 H+ + 2,3-Bis(3-hydroxytetradecanoyl)-beta-D-glucosaminyl 1-phosphate + UMP  (cytosol)
   Genes: BC43_RS21835
   MetaNetX MNXR5314